EMBL GEMs Comamonas aquatica CJG: Cell Envelope Biosynthesis
Organism: Comamonas aquatica CJG
116 reactions and 40 genes.
The model file names no subsystems; reactions are grouped by the subsystem or pathway that their identifiers have in BiGG, VMH, KEGG or MetaCyc, so a group may be only a fragment of its pathway.

reaction | equation | compartment | EC | gene rule | PMID
3-oxoacyl-[acyl-carrier-protein] reductase (n-C4:0) | Acetoacetyl-ACP + H+ + NADPH <-> (3R)-3-Hydroxyacyl-[acyl-carrier protein] + NADP+ | cytosol | 1.1.1.100 | WP_042411325.1 or WP_042413574.1 or phbB [WP_042418188_1] | -
3-hydroxyacyl-[acyl-carrier-protein] dehydratase (n-C4:0) | (3R)-3-Hydroxyacyl-[acyl-carrier protein] -> But-2-enoyl-[acyl-carrier protein] + H2O | cytosol | 4.2.1.58 | fabZ [WP_042412211_1] or fabA [WP_043383086_1] | -
Enoyl-[acyl-carrier-protein] reductase (NADH) (n-C4:0) | But-2-enoyl-[acyl-carrier protein] + H+ + NADH -> Butyryl-ACP (n-C4:0ACP) + NAD+ | cytosol | 2.3.1.- | fabI [WP_042418303_1] or fabI [WP_042418433_1] | -
3-oxoacyl-[acyl-carrier-protein] synthase (n-C6:0) | Butyryl-ACP (n-C4:0ACP) + H+ + Malonyl-[acyl-carrier protein] -> 3-Oxohexanoyl-[acyl-carrier protein] + Acyl carrier protein + CO2 | cytosol | 2.3.1.86 | WP_045266104.1 or fabF [WP_045267326_1] or WP_045267328.1 | -
3-oxoacyl-[acyl-carrier-protein] reductase (n-C6:0) | 3-Oxohexanoyl-[acyl-carrier protein] + H+ + NADPH <-> (R)-3-Hydroxyhexanoyl-[acyl-carrier protein] + NADP+ | cytosol | 2.3.1.86 | WP_042411325.1 or WP_042413574.1 or phbB [WP_042418188_1] | -
3-hydroxyacyl-[acyl-carrier-protein] dehydratase (n-C6:0) | (R)-3-Hydroxyhexanoyl-[acyl-carrier protein] -> H2O + Trans-Hex-2-enoyl-[acyl-carrier protein] | cytosol | 4.2.1.59 | fabZ [WP_042412211_1] or fabA [WP_043383086_1] | -
Enoyl-[acyl-carrier-protein] reductase (NADH) (n-C6:0) | H+ + NADH + Trans-Hex-2-enoyl-[acyl-carrier protein] -> Hexanoyl-ACP (n-C6:0ACP) + NAD+ | cytosol | 2.3.1.- | fabI [WP_042418303_1] or fabI [WP_042418433_1] | -
3-oxoacyl-[acyl-carrier-protein] synthase (n-C8:0) | H+ + Hexanoyl-ACP (n-C6:0ACP) + Malonyl-[acyl-carrier protein] -> 3-Oxooctanoyl-[acyl-carrier protein] + Acyl carrier protein + CO2 | cytosol | 2.3.1.86 | WP_045266104.1 or fabF [WP_045267326_1] or WP_045267328.1 | -
3-oxoacyl-[acyl-carrier-protein] reductase (n-C8:0) | 3-Oxooctanoyl-[acyl-carrier protein] + H+ + NADPH <-> (R)-3-Hydroxyoctanoyl-[acyl-carrier protein] + NADP+ | cytosol | 2.3.1.86 | WP_042411325.1 or WP_042413574.1 or phbB [WP_042418188_1] | -
3-hydroxyacyl-[acyl-carrier-protein] dehydratase (n-C8:0) | (R)-3-Hydroxyoctanoyl-[acyl-carrier protein] -> H2O + Trans-Oct-2-enoyl-[acyl-carrier protein] | cytosol | 4.2.1.59 | fabZ [WP_042412211_1] or fabA [WP_043383086_1] | -
Enoyl-[acyl-carrier-protein] reductase (NADH) (n-C8:0) | H+ + NADH + Trans-Oct-2-enoyl-[acyl-carrier protein] -> NAD+ + Octanoyl-ACP (n-C8:0ACP) | cytosol | 2.3.1.- | fabI [WP_042418303_1] or fabI [WP_042418433_1] | -
3-oxoacyl-[acyl-carrier-protein] synthase (n-C10:0) | H+ + Malonyl-[acyl-carrier protein] + Octanoyl-ACP (n-C8:0ACP) -> 3-Oxodecanoyl-[acyl-carrier protein] + Acyl carrier protein + CO2 | cytosol | 2.3.1.86 | WP_045266104.1 or fabF [WP_045267326_1] or WP_045267328.1 | -
3-oxoacyl-[acyl-carrier-protein] reductase (n-C10:0) | 3-Oxodecanoyl-[acyl-carrier protein] + H+ + NADPH <-> (R)-3-Hydroxydecanoyl-[acyl-carrier protein] + NADP+ | cytosol | 2.3.1.86 | WP_042411325.1 or WP_042413574.1 or phbB [WP_042418188_1] | -
3-hydroxyacyl-[acyl-carrier-protein] dehydratase (n-C10:0) | (R)-3-Hydroxydecanoyl-[acyl-carrier protein] -> H2O + Trans-Dec-2-enoyl-[acyl-carrier protein] | cytosol | 4.2.1.59 | fabZ [WP_042412211_1] or fabA [WP_043383086_1] | -
Enoyl-[acyl-carrier-protein] reductase (NADH) (n-C10:0) | H+ + NADH + Trans-Dec-2-enoyl-[acyl-carrier protein] -> Decanoyl-ACP (n-C10:0ACP) + NAD+ | cytosol | 2.3.1.- | fabI [WP_042418303_1] or fabI [WP_042418433_1] | -
3-oxoacyl-[acyl-carrier-protein] synthase (n-C12:0) | Decanoyl-ACP (n-C10:0ACP) + H+ + Malonyl-[acyl-carrier protein] -> 3-Oxododecanoyl-[acyl-carrier protein] + Acyl carrier protein + CO2 | cytosol | 2.3.1.86 | WP_045266104.1 or fabF [WP_045267326_1] or WP_045267328.1 | -
3-oxoacyl-[acyl-carrier-protein] reductase (n-C12:0) | 3-Oxododecanoyl-[acyl-carrier protein] + H+ + NADPH <-> (R)-3-Hydroxydodecanoyl-[acyl-carrier protein] + NADP+ | cytosol | 2.3.1.86 | WP_042411325.1 or WP_042413574.1 or phbB [WP_042418188_1] | -
3-hydroxyacyl-[acyl-carrier-protein] dehydratase (n-C12:0) | (R)-3-Hydroxydodecanoyl-[acyl-carrier protein] -> H2O + Trans-Dodec-2-enoyl-[acyl-carrier protein] | cytosol | 4.2.1.59 | fabZ [WP_042412211_1] or fabA [WP_043383086_1] | -
Enoyl-[acyl-carrier-protein] reductase (NADH) (n-C12:0) | H+ + NADH + Trans-Dodec-2-enoyl-[acyl-carrier protein] -> Dodecanoyl-ACP (n-C12:0ACP) + NAD+ | cytosol | 2.3.1.- | fabI [WP_042418303_1] or fabI [WP_042418433_1] | -
3-oxoacyl-[acyl-carrier-protein] synthase (n-C14:0) | Dodecanoyl-ACP (n-C12:0ACP) + H+ + Malonyl-[acyl-carrier protein] -> 3-Oxotetradecanoyl-[acyl-carrier protein] + Acyl carrier protein + CO2 | cytosol | 2.3.1.86 | WP_045266104.1 or fabF [WP_045267326_1] or WP_045267328.1 | -
3-oxoacyl-[acyl-carrier-protein] reductase (n-C14:0) | 3-Oxotetradecanoyl-[acyl-carrier protein] + H+ + NADPH <-> (R)-3-Hydroxytetradecanoyl-[acyl-carrier protein] + NADP+ | cytosol | 2.3.1.86 | WP_042411325.1 or WP_042413574.1 or phbB [WP_042418188_1] | -
3-hydroxyacyl-[acyl-carrier-protein] dehydratase (n-C14:0) | (R)-3-Hydroxytetradecanoyl-[acyl-carrier protein] -> H2O + Trans-Tetradec-2-enoyl-[acyl-carrier protein] | cytosol | 4.2.1.59 | fabZ [WP_042412211_1] or fabA [WP_043383086_1] | -
Enoyl-[acyl-carrier-protein] reductase (NADH) (n-C14:0) | H+ + NADH + Trans-Tetradec-2-enoyl-[acyl-carrier protein] -> Myristoyl-ACP (n-C14:0ACP) + NAD+ | cytosol | 2.3.1.- | fabI [WP_042418303_1] or fabI [WP_042418433_1] | -
3-oxoacyl-[acyl-carrier-protein] synthase (n-C16:0) | H+ + Malonyl-[acyl-carrier protein] + Myristoyl-ACP (n-C14:0ACP) -> 3-Oxohexadecanoyl-[acyl-carrier protein] + Acyl carrier protein + CO2 | cytosol | 2.3.1.86 | WP_045266104.1 or fabF [WP_045267326_1] or WP_045267328.1 | -
3-oxoacyl-[acyl-carrier-protein] reductase (n-C16:0) | 3-Oxohexadecanoyl-[acyl-carrier protein] + H+ + NADPH <-> R-3-hydroxypalmitoyl-[acyl-carrier protein] + NADP+ | cytosol | 2.3.1.86 | WP_042411325.1 or WP_042413574.1 or phbB [WP_042418188_1] | -
3-hydroxyacyl-[acyl-carrier-protein] dehydratase (n-C16:0) | R-3-hydroxypalmitoyl-[acyl-carrier protein] -> H2O + Trans-Hexadec-2-enoyl-[acyl-carrier protein] | cytosol | 4.2.1.59 | fabZ [WP_042412211_1] or fabA [WP_043383086_1] | -
Enoyl-[acyl-carrier-protein] reductase (NADH) (n-C16:0) | H+ + NADH + Trans-Hexadec-2-enoyl-[acyl-carrier protein] -> NAD+ + Palmitoyl-ACP (n-C16:0ACP) | cytosol | 1.3.1.9 | fabI [WP_042418303_1] or fabI [WP_042418433_1] | -
3-oxoacyl-[acyl-carrier-protein] synthase (n-C18:0) | H+ + Malonyl-[acyl-carrier protein] + Palmitoyl-ACP (n-C16:0ACP) -> 3-Oxooctadecanoyl-[acyl-carrier protein] + Acyl carrier protein + CO2 | cytosol | 2.3.1.41 | WP_045266104.1 or fabF [WP_045267326_1] or WP_045267328.1 | -
3-oxoacyl-[acyl-carrier-protein] reductase (n-C18:0) | 3-Oxooctadecanoyl-[acyl-carrier protein] + H+ + NADPH <-> (R)-3-Hydroxyoctadecanoyl-[acyl-carrier protein] + NADP+ | cytosol | 1.1.1.100 | WP_042411325.1 or WP_042413574.1 or phbB [WP_042418188_1] | -
3-hydroxyacyl-[acyl-carrier-protein] dehydratase (n-C18:0) | (R)-3-Hydroxyoctadecanoyl-[acyl-carrier protein] -> H2O + Trans-octadec-2-enoyl-[acyl-carrier protein] | cytosol | 4.2.1.61 | fabZ [WP_042412211_1] or fabA [WP_043383086_1] | -
Enoyl-[acyl-carrier-protein] reductase (NADH) (n-C18:0) | H+ + NADH + Trans-octadec-2-enoyl-[acyl-carrier protein] -> NAD+ + Octadecanoyl-ACP (n-C18:0ACP) | cytosol | 1.3.1.9 | fabI [WP_042418303_1] or fabI [WP_042418433_1] | -
Enoyl-[acyl-carrier-protein] reductase (NADPH) (n-C18:0) | H+ + NADPH + Trans-octadec-2-enoyl-[acyl-carrier protein] -> NADP+ + Octadecanoyl-ACP (n-C18:0ACP) | cytosol | 1.3.1.10 | fabI [WP_042418303_1] or fabI [WP_042418433_1] | -
Acyl-[acyl-carrier-protein] synthetase (n-C14:0) | Acyl carrier protein + ATP + Tetradecanoate (n-C14:0) -> AMP + Myristoyl-ACP (n-C14:0ACP) + Diphosphate | cytosol | 6.2.1.20 | WP_052662586.1 or WP_083215117.1 or WP_083215384.1 or (acpP [WP_019575021_1] and WP_083215117.1) | -
Acyl-[acyl-carrier-protein] synthetase  (n-C14:1) | Acyl carrier protein + ATP + Tetradecenoate (n-C14:1) -> AMP + Diphosphate + Cis-tetradec-7-enoyl-[acyl-carrier protein] (n-C14:1) | cytosol | 6.2.1.20 | WP_052662586.1 or WP_083215117.1 or WP_083215384.1 or (acpP [WP_019575021_1] and WP_083215117.1) | -
3-oxoacyl-[acyl-carrier-protein] synthase (n-C16:1) | H+ + Malonyl-[acyl-carrier protein] + Cis-tetradec-7-enoyl-[acyl-carrier protein] (n-C14:1) -> 3-oxo-cis-palm-9-eoyl-[acyl-carrier protein] + Acyl carrier protein + CO2 | cytosol | 2.3.1.41 | WP_045266104.1 or fabF [WP_045267326_1] or WP_045267328.1 | -
3-oxoacyl-[acyl-carrier-protein] reductase (n-C16:1) | 3-oxo-cis-palm-9-eoyl-[acyl-carrier protein] + H+ + NADPH -> (R)-3-hydroxy-cis-palm-9-eoyl-[acyl-carrier protein] + NADP+ | cytosol | 1.1.1.100 | WP_042411325.1 or WP_042413574.1 or phbB [WP_042418188_1] | -
3-hydroxyacyl-[acyl-carrier-protein] dehydratase (n-C16:1) | (R)-3-hydroxy-cis-palm-9-eoyl-[acyl-carrier protein] -> H2O + Trans-3-cis-9-palmitoleoyl-[acyl-carrier protein] | cytosol | 4.2.1.61 | fabZ [WP_042412211_1] or fabA [WP_043383086_1] | -
Enoyl-[acyl-carrier-protein] reductase (NADH) (n-C16:1) | H+ + NADH + Trans-3-cis-9-palmitoleoyl-[acyl-carrier protein] -> Cis-hexadec-9-enoyl-[acyl-carrier protein] (n-C16:1) + NAD+ | cytosol | 1.3.1.9 | fabI [WP_042418303_1] or fabI [WP_042418433_1] | -
3-oxoacyl-[acyl-carrier-protein] synthase (n-C18:1) | H+ + Cis-hexadec-9-enoyl-[acyl-carrier protein] (n-C16:1) + Malonyl-[acyl-carrier protein] -> 3-oxo-cis-vacc-11-enoyl-[acyl-carrier protein] + Acyl carrier protein + CO2 | cytosol | 2.3.1.179 | WP_045266104.1 or fabF [WP_045267326_1] or WP_045267328.1 | -
3-oxoacyl-[acyl-carrier-protein] reductase (n-C18:1) | 3-oxo-cis-vacc-11-enoyl-[acyl-carrier protein] + H+ + NADPH -> (R)-3-hydroxy-cis-vacc-11-enoyl-[acyl-carrier protein] + NADP+ | cytosol | 1.1.1.100 | WP_042411325.1 or WP_042413574.1 or phbB [WP_042418188_1] | -
3-hydroxyacyl-[acyl-carrier-protein] dehydratase (n-C18:1) | (R)-3-hydroxy-cis-vacc-11-enoyl-[acyl-carrier protein] -> H2O + Trans-3-cis-11-vacceoyl-[acyl-carrier protein] | cytosol | 4.2.1.61 | fabZ [WP_042412211_1] or fabA [WP_043383086_1] | -
Enoyl-[acyl-carrier-protein] reductase (NADH) (n-C18:1) | H+ + NADH + Trans-3-cis-11-vacceoyl-[acyl-carrier protein] -> NAD+ + Cis-octadec-11-enoyl-[acyl-carrier protein] (n-C18:1) | cytosol | 1.3.1.9 | fabI [WP_042418303_1] or fabI [WP_042418433_1] | -
Enoyl-[acyl-carrier-protein] reductase (NADPH) (n-C18:1) | H+ + NADPH + Trans-3-cis-11-vacceoyl-[acyl-carrier protein] -> NADP+ + Cis-octadec-11-enoyl-[acyl-carrier protein] (n-C18:1) | cytosol | 1.3.1.10 | fabI [WP_042418303_1] or fabI [WP_042418433_1] | -
Acyl-[acyl-carrier-protein] synthetase  (n-C16:0) | Acyl carrier protein + ATP + Hexadecanoate (n-C16:0) -> AMP + Palmitoyl-ACP (n-C16:0ACP) + Diphosphate | cytosol | 6.2.1.20 | WP_052662586.1 or WP_083215117.1 or WP_083215384.1 or (acpP [WP_019575021_1] and WP_083215117.1) | -
Acyl-[acyl-carrier-protein] synthetase  (n-C16:1) | Acyl carrier protein + ATP + Hexadecenoate (n-C16:1) -> AMP + Cis-hexadec-9-enoyl-[acyl-carrier protein] (n-C16:1) + Diphosphate | cytosol | - | WP_052662586.1 or WP_083215117.1 or WP_083215384.1 or (acpP [WP_019575021_1] and WP_083215117.1) | -
Acyl-[acyl-carrier-protein] synthetase  (n-C18:1) | Acyl carrier protein + ATP + Octadecenoate (n-C18:1) -> AMP + Cis-octadec-11-enoyl-[acyl-carrier protein] (n-C18:1) + Diphosphate | cytosol | - | WP_052662586.1 or WP_083215117.1 or WP_083215384.1 or (acpP [WP_019575021_1] and WP_083215117.1) | -
Acyl-[acyl-carrier-protein] synthetase  (n-C18:0) | Acyl carrier protein + ATP + Octadecanoate (n-C18:0) -> AMP + Octadecanoyl-ACP (n-C18:0ACP) + Diphosphate | cytosol | 6.2.1.20 | WP_052662586.1 or WP_083215384.1 or (acpP [WP_019575021_1] and WP_083215117.1) | -
Acyl-[acyl-carrier-protein] synthetase  (n-C12:0) | Acyl carrier protein + ATP + Dodecanoate (n-C12:0) -> AMP + Dodecanoyl-ACP (n-C12:0ACP) + Diphosphate | cytosol | 6.2.1. | WP_052662586.1 or WP_083215384.1 or (acpP [WP_019575021_1] and WP_083215117.1) | -
Acyl-[acyl-carrier-protein] synthetase  (n-C10:0) | Acyl carrier protein + ATP + Decanoate (n-C10:0) -> AMP + Decanoyl-ACP (n-C10:0ACP) + Diphosphate | cytosol | 6.2.1.20 | WP_052662586.1 or WP_083215384.1 or (acpP [WP_019575021_1] and WP_083215117.1) | -
Acyl-[acyl-carrier-protein] synthetase  (n-C8:0) | Acyl carrier protein + ATP + Octanoate (n-C8:0) -> AMP + Octanoyl-ACP (n-C8:0ACP) + Diphosphate | cytosol | 6.2.1. | WP_052662586.1 or WP_083215384.1 or (acpP [WP_019575021_1] and WP_083215117.1) | -
Fatty-acyl-ACP hydrolase | H2O + Octanoyl-ACP (n-C8:0ACP) -> Acyl carrier protein + H+ + Octanoate (n-C8:0) | cytosol | 3.1.2.21 | - | -
Enoyl-[acyl-carrier-protein] reductase (NADPH) (n-C16:1) | H+ + NADPH + Trans-3-cis-9-palmitoleoyl-[acyl-carrier protein] -> Cis-hexadec-9-enoyl-[acyl-carrier protein] (n-C16:1) + NADP+ | cytosol | 1.3.1.10 | fabI [WP_042418303_1] or fabI [WP_042418433_1] | -
Enoyl-[acyl-carrier-protein] reductase (NADPH) (n-C16:0) | H+ + NADPH + Trans-Hexadec-2-enoyl-[acyl-carrier protein] -> NADP+ + Palmitoyl-ACP (n-C16:0ACP) | cytosol | 1.3.1.10 | fabI [WP_042418303_1] or fabI [WP_042418433_1] | -
Enoyl-[acyl-carrier-protein] reductase (NADPH) (n-C14:0) | H+ + NADPH + Trans-Tetradec-2-enoyl-[acyl-carrier protein] -> Myristoyl-ACP (n-C14:0ACP) + NADP+ | cytosol | 2.3.1.86 | fabI [WP_042418303_1] or fabI [WP_042418433_1] | -
Enoyl-[acyl-carrier-protein] reductase (NADPH) (n-C12:0) | H+ + NADPH + Trans-Dodec-2-enoyl-[acyl-carrier protein] -> Dodecanoyl-ACP (n-C12:0ACP) + NADP+ | cytosol | 2.3.1.86 | fabI [WP_042418303_1] or fabI [WP_042418433_1] | -
Enoyl-[acyl-carrier-protein] reductase (NADPH) (n-C10:0) | H+ + NADPH + Trans-Dec-2-enoyl-[acyl-carrier protein] -> Decanoyl-ACP (n-C10:0ACP) + NADP+ | cytosol | 2.3.1.86 | fabI [WP_042418303_1] or fabI [WP_042418433_1] | -
Trans-2-decenoyl-ACP isomerase | Trans-Dec-2-enoyl-[acyl-carrier protein] <-> Cis-dec-3-enoyl-[acyl-carrier protein] (n-C10:1) | cytosol | - | fabA [WP_043383086_1] | -
3-oxoacyl-[acyl-carrier-protein] synthase (n-C12:1) | Cis-dec-3-enoyl-[acyl-carrier protein] (n-C10:1) + H+ + Malonyl-[acyl-carrier protein] -> 3-oxo-cis-dodec-5-enoyl-[acyl-carrier protein] + Acyl carrier protein + CO2 | cytosol | 2.3.1.41 | WP_045266104.1 or fabF [WP_045267326_1] or WP_045267328.1 | -
3-oxoacyl-[acyl-carrier-protein] reductase (n-C12:1) | 3-oxo-cis-dodec-5-enoyl-[acyl-carrier protein] + H+ + NADPH -> (R)-3-hydroxy-cis-dodec-5-enoyl-[acyl-carrier protein] + NADP+ | cytosol | 1.1.1.100 | WP_042411325.1 or WP_042413574.1 or phbB [WP_042418188_1] | -
3-hydroxyacyl-[acyl-carrier-protein] dehydratase (n-C12:1) | (R)-3-hydroxy-cis-dodec-5-enoyl-[acyl-carrier protein] -> H2O + Trans-3-cis-5-dodecenoyl-[acyl-carrier protein] | cytosol | 4.2.1.61 | fabZ [WP_042412211_1] or fabA [WP_043383086_1] | -
Enoyl-[acyl-carrier-protein] reductase (NADH) (n-C12:1) | H+ + NADH + Trans-3-cis-5-dodecenoyl-[acyl-carrier protein] -> Cis-dodec-5-enoyl-[acyl-carrier protein] (n-C12:1) + NAD+ | cytosol | 1.3.1.9 | fabI [WP_042418303_1] or fabI [WP_042418433_1] | -
3-oxoacyl-[acyl-carrier-protein] synthase (n-C14:1) | Cis-dodec-5-enoyl-[acyl-carrier protein] (n-C12:1) + H+ + Malonyl-[acyl-carrier protein] -> 3-oxo-cis-myristol-7-eoyl-[acyl-carrier protein] + Acyl carrier protein + CO2 | cytosol | 2.3.1.41 | WP_045266104.1 or fabF [WP_045267326_1] or WP_045267328.1 | -
3-oxoacyl-[acyl-carrier-protein] reductase (n-C14:1) | 3-oxo-cis-myristol-7-eoyl-[acyl-carrier protein] + H+ + NADPH -> (R)-3-hydroxy-cis-myristol-7-eoyl-[acyl-carrier protein] + NADP+ | cytosol | 1.1.1.100 | WP_042411325.1 or WP_042413574.1 or phbB [WP_042418188_1] | -
3-hydroxyacyl-[acyl-carrier-protein] dehydratase (n-C14:1) | (R)-3-hydroxy-cis-myristol-7-eoyl-[acyl-carrier protein] -> H2O + Trans-3-cis-7-myristoleoyl-[acyl-carrier protein] | cytosol | 4.2.1.61 | fabZ [WP_042412211_1] or fabA [WP_043383086_1] | -
Enoyl-[acyl-carrier-protein] reductase (NADH) (n-C14:1) | H+ + NADH + Trans-3-cis-7-myristoleoyl-[acyl-carrier protein] -> NAD+ + Cis-tetradec-7-enoyl-[acyl-carrier protein] (n-C14:1) | cytosol | 1.3.1.9 | fabI [WP_042418303_1] or fabI [WP_042418433_1] | -
Enoyl-[acyl-carrier-protein] reductase (NADPH) (n-C14:1) | H+ + NADPH + Trans-3-cis-7-myristoleoyl-[acyl-carrier protein] -> NADP+ + Cis-tetradec-7-enoyl-[acyl-carrier protein] (n-C14:1) | cytosol | 1.3.1.10 | fabI [WP_042418303_1] or fabI [WP_042418433_1] | -
Enoyl-[acyl-carrier-protein] reductase (NADPH) (n-C12:1) | H+ + NADPH + Trans-3-cis-5-dodecenoyl-[acyl-carrier protein] -> Cis-dodec-5-enoyl-[acyl-carrier protein] (n-C12:1) + NADP+ | cytosol | 1.3.1.10 | fabI [WP_042418303_1] or fabI [WP_042418433_1] | -
Enoyl-[acyl-carrier-protein] reductase (NADPH) (n-C8:0) | H+ + NADPH + Trans-Oct-2-enoyl-[acyl-carrier protein] -> NADP+ + Octanoyl-ACP (n-C8:0ACP) | cytosol | 2.3.1.86 | fabI [WP_042418303_1] or fabI [WP_042418433_1] | -
Enoyl-[acyl-carrier-protein] reductase (NADPH) (n-C6:0) | H+ + NADPH + Trans-Hex-2-enoyl-[acyl-carrier protein] -> Hexanoyl-ACP (n-C6:0ACP) + NADP+ | cytosol | 2.3.1.86 | fabI [WP_042418303_1] or fabI [WP_042418433_1] | -
Enoyl-[acyl-carrier-protein] reductase (NADPH) (n-C4:0) | But-2-enoyl-[acyl-carrier protein] + H+ + NADPH -> Butyryl-ACP (n-C4:0ACP) + NADP+ | cytosol | 2.3.1.86 | fabI [WP_042418303_1] or fabI [WP_042418433_1] | -
D-alanine-D-alanine ligase (reversible) | 2 D-Alanine + ATP <-> ADP + D-Alanyl-D-alanine + H+ + Phosphate | cytosol | 6.3.2.4 | WP_045267350.1 | -
UDP-N-acetylmuramoyl-L-alanyl-D-glutamyl-meso-2,6-diaminopimeloyl-D-alanyl-D-alanine synthetase | D-Alanyl-D-alanine + ATP + UDP-N-acetylmuramoyl-L-alanyl-D-gamma-glutamyl-meso-2,6-diaminopimelate -> ADP + H+ + Phosphate + UDP-N-acetylmuramoyl-L-alanyl-D-glutamyl-meso-2,6-diaminopimeloyl-D-alanyl-D-alanine | cytosol | 6.3.2.10 | WP_045267353.1 | -
Phospho-N-acetylmuramoyl-pentapeptide-transferase (meso-2,6-diaminopimelate) | Undecaprenyl phosphate + UDP-N-acetylmuramoyl-L-alanyl-D-glutamyl-meso-2,6-diaminopimeloyl-D-alanyl-D-alanine -> Undecaprenyl-diphospho-N-acetylmuramoyl-L-alanyl-D-glutamyl-meso-2,6-diaminopimeloyl-D-alanyl-D-alanine + UMP | cytosol | 2.7.8.13 | mraY [WP_042411443_1] | -
UDP-N-acetylglucosamine-N-acetylmuramyl-(pentapeptide)pyrophosphoryl-undecaprenol N-acetylglucosamine transferase | UDP-N-acetyl-D-glucosamine + Undecaprenyl-diphospho-N-acetylmuramoyl-L-alanyl-D-glutamyl-meso-2,6-diaminopimeloyl-D-alanyl-D-alanine -> H+ + Undecaprenyl-diphospho-N-acetylmuramoyl-(N-acetylglucosamine)-L-ala-D-glu-meso-2,6-diaminopimeloyl-D-ala-D-ala + UDP | cytosol | 2.4.1.227 | WP_045267352.1 | -
Ethanolamine ammonia-lyase | Ethanolamine -> Acetaldehyde + Ammonium | cytosol | 4.3.1.7 | - | -
Fatty-acid-CoA ligase (decanoate transport via vectoral Co-A coupling) | ATP [cytosol] + CoA [cytosol] + Decanoate (n-C10:0) [periplasm] + H+ [periplasm] -> AMP [cytosol] + Decanoyl-CoA (n-C10:0CoA) [cytosol] + H+ [cytosol] + Diphosphate [cytosol] | several | - | WP_045266101.1 or WP_045267006.1 or WP_045267629.1 or WP_083215384.1 | -
Fatty-acid-CoA thioesterase (decanoate) | Decanoyl-CoA (n-C10:0CoA) + H2O -> CoA + Decanoate (n-C10:0) + H+ | cytosol | 3.1.2.2 | - | -
Fatty-acid-CoA ligase (dodecanoate transport via vectoral Co-A coupling) | ATP [cytosol] + CoA [cytosol] + Dodecanoate (n-C12:0) [periplasm] + H+ [periplasm] -> AMP [cytosol] + Dodecanoyl-CoA (n-C12:0CoA) [cytosol] + H+ [cytosol] + Diphosphate [cytosol] | several | - | WP_045266101.1 or WP_045267006.1 or WP_045267629.1 or WP_083215384.1 | -
Fatty-acid-CoA ligase (tetradecanoate transport via vectoral Co-A coupling) | ATP [cytosol] + CoA [cytosol] + H+ [periplasm] + Tetradecanoate (n-C14:0) [periplasm] -> AMP [cytosol] + H+ [cytosol] + Diphosphate [cytosol] + Tetradecanoyl-CoA (n-C14:0CoA) [cytosol] | several | - | WP_045266101.1 or WP_045267006.1 or WP_045267629.1 or WP_083215384.1 | -
Fatty-acid-CoA thioesterase (tetradecanoate) | H2O + Tetradecanoyl-CoA (n-C14:0CoA) -> CoA + H+ + Tetradecanoate (n-C14:0) | cytosol | 3.1.2.2 | KAQ61_RS03225 [WP_043385831_1] | -
Fatty-acid-CoA ligase (tetradecenoate transport via vectoral Co-A coupling) | ATP [cytosol] + CoA [cytosol] + H+ [periplasm] + Tetradecenoate (n-C14:1) [periplasm] -> AMP [cytosol] + H+ [cytosol] + Diphosphate [cytosol] + Tetradecenoyl-CoA (n-C14:1CoA) [cytosol] | several | - | WP_045267006.1 or WP_045267629.1 or WP_083215384.1 | -
Fatty-acid-CoA ligase (hexadecanoate transport via vectoral Co-A coupling) | ATP [cytosol] + CoA [cytosol] + H+ [periplasm] + Hexadecanoate (n-C16:0) [periplasm] -> AMP [cytosol] + H+ [cytosol] + Palmitoyl-CoA (n-C16:0CoA) [cytosol] + Diphosphate [cytosol] | several | - | WP_045266101.1 or WP_045267006.1 or WP_045267629.1 or WP_083215384.1 | -
Fatty-acid-CoA thioesterase (hexadecanoate) | H2O + Palmitoyl-CoA (n-C16:0CoA) -> CoA + H+ + Hexadecanoate (n-C16:0) | cytosol | 3.1.2.22 | KAQ61_RS03225 [WP_043385831_1] | -
Fatty-acid-CoA ligase (hexadecenoate transport via vectoral Co-A coupling) | ATP [cytosol] + CoA [cytosol] + H+ [periplasm] + Hexadecenoate (n-C16:1) [periplasm] -> AMP [cytosol] + H+ [cytosol] + Hexadecenoyl-CoA (n-C16:1CoA) [cytosol] + Diphosphate [cytosol] | several | - | WP_045267006.1 or WP_045267629.1 or WP_083215384.1 | -
Fatty-acid-CoA thioesterase (hexadecenoate) | H2O + Hexadecenoyl-CoA (n-C16:1CoA) -> CoA + H+ + Hexadecenoate (n-C16:1) | cytosol | - | KAQ61_RS03225 [WP_043385831_1] | -
Fatty-acid-CoA ligase (octadecanoate transport via vectoral Co-A coupling) | ATP [cytosol] + CoA [cytosol] + H+ [periplasm] + Octadecanoate (n-C18:0) [periplasm] -> AMP [cytosol] + H+ [cytosol] + Diphosphate [cytosol] + Stearoyl-CoA (n-C18:0CoA) [cytosol] | several | - | WP_045267006.1 or WP_045267629.1 or WP_083215384.1 | -
Fatty-acid-CoA ligase (octadecenoate transport via vectoral Co-A coupling) | ATP [cytosol] + CoA [cytosol] + H+ [periplasm] + Octadecenoate (n-C18:1) [periplasm] -> AMP [cytosol] + H+ [cytosol] + Octadecenoyl-CoA (n-C18:1CoA) [cytosol] + Diphosphate [cytosol] | several | - | WP_045267006.1 or WP_045267629.1 or WP_083215384.1 | -
Fatty-acid-CoA ligase (hexanoate transport via vectoral Co-A coupling) | ATP [cytosol] + CoA [cytosol] + H+ [periplasm] + Hexanoate (n-C6:0) [periplasm] -> AMP [cytosol] + H+ [cytosol] + Hexanoyl-CoA (n-C6:0CoA) [cytosol] + Diphosphate [cytosol] | several | - | WP_045266101.1 or WP_045267006.1 or WP_045267629.1 or WP_083215384.1 | -
Fatty-acid-CoA ligase (octanoate transport via vectoral Co-A coupling) | ATP [cytosol] + CoA [cytosol] + H+ [periplasm] + Octanoate (n-C8:0) [periplasm] -> AMP [cytosol] + H+ [cytosol] + Octanoyl-CoA (n-C8:0CoA) [cytosol] + Diphosphate [cytosol] | several | - | WP_045266101.1 or WP_045267006.1 or WP_045267629.1 or WP_083215384.1 | -
Glucosamine-1-phosphate N-acetyltransferase | Acetyl-CoA + D-Glucosamine 1-phosphate -> N-Acetyl-D-glucosamine 1-phosphate + CoA + H+ | cytosol | 2.3.1.157 | WP_045266002.1 | -
UDP-N-acetylglucosamine diphosphorylase | N-Acetyl-D-glucosamine 1-phosphate + H+ + UTP -> Diphosphate + UDP-N-acetyl-D-glucosamine | cytosol | 2.7.7.23 | WP_045266002.1 | -
UDP-N-acetylglucosamine 1-carboxyvinyltransferase | Phosphoenolpyruvate + UDP-N-acetyl-D-glucosamine -> Phosphate + UDP-N-acetyl-3-O-(1-carboxyvinyl)-D-glucosamine | cytosol | 2.5.1.7 | WP_045267504.1 | -
UDP-N-acetylenolpyruvoylglucosamine reductase | H+ + NADPH + UDP-N-acetyl-3-O-(1-carboxyvinyl)-D-glucosamine -> NADP+ + UDP-N-acetylmuramate | cytosol | 1.3.1.98 | WP_045266578.1 | -
UDP-N-acetylmuramoyl-L-alanine synthetase | L-Alanine + ATP + UDP-N-acetylmuramate -> ADP + H+ + Phosphate + UDP-N-acetylmuramoyl-L-alanine | cytosol | 6.3.2.8 | WP_045267351.1 | -
UDP-N-acetylmuramoyl-L-alanyl-D-glutamate synthetase | ATP + D-Glutamate + UDP-N-acetylmuramoyl-L-alanine -> ADP + H+ + Phosphate + UDP-N-acetylmuramoyl-L-alanyl-D-glutamate | cytosol | 6.3.2.9 | WP_083215350.1 | -
UDP-N-acetylmuramoyl-L-alanyl-D-glutamyl-meso-2,6-diaminopimelate synthetase | Meso-2,6-Diaminoheptanedioate + ATP + UDP-N-acetylmuramoyl-L-alanyl-D-glutamate -> ADP + H+ + Phosphate + UDP-N-acetylmuramoyl-L-alanyl-D-gamma-glutamyl-meso-2,6-diaminopimelate | cytosol | 6.3.2.13 | WP_045267354.1 | -
Alpha-D-glucose cytidylyltransferase | CTP + D-Glucose 1-phosphate + H+ <-> Diphosphate + CDP-glucose | cytosol | 2.7.7.33 | - | -
CDP glucose 4 6 dehydratase | CDP-glucose -> H2O + CDP-4-dehydro-6-deoxy-D-glucose | cytosol | 4.2.1.45 | - | -
CDP 4 dehydro 6 deoxyglucose reductase | H+ + NADH + CDP-4-dehydro-6-deoxy-D-glucose -> H2O + NAD+ + CDP-4-dehydro-3-6-dideoxy-D-glucose | cytosol | - | - | -
CDP abequose synthase | H+ + NADH + CDP-4-dehydro-3-6-dideoxy-D-glucose -> NAD+ + CDP-abequose | cytosol | - | - | -
Abequosyl transferase | CDP-abequose + Undecaprenyl diphosphate galactose-rhamnose-mannose -> CDP + H+ + Undecaprenyl diphosphate galactose-rhamnose-mannose-abequose | cytosol | - | - | -
O-antigen Acetyl-Transferase | Acetyl-CoA + Undecaprenyl diphosphate galactose-rhamnose-mannose-abequose -> CoA + Undecaprenyl diphosphate galactose-rhamnose-mannose-abequose-acetyl | cytosol | - | - | -
Glucose-1-phosphate thymidylyltransferase | DTTP + D-Glucose 1-phosphate + H+ -> DTDPglucose + Diphosphate | cytosol | 2.7.7.24 | WP_045266112.1 or WP_045266120.1 | -
DTDPglucose 4,6-dehydratase | DTDPglucose -> DTDP-4-dehydro-6-deoxy-D-glucose + H2O | cytosol | 4.2.1.46 | WP_045266110.1 or WP_083215180.1 | -
DTDP-4-dehydrorhamnose 3,5-epimerase | DTDP-4-dehydro-6-deoxy-D-glucose -> DTDP-4-dehydro-6-deoxy-L-mannose | cytosol | 5.1.3.13 | WP_045266113.1 | -
DTDP-4-dehydrorhamnose reductase | DTDP-4-dehydro-6-deoxy-L-mannose + H+ + NADPH -> DTDP-L-rhamnose + NADP+ | cytosol | 1.1.1.133 | WP_045266111.1 | -
Rhamnosyl transferase | DTDP-L-rhamnose + Undecaprenyl diphosphate galactose -> DTDP + H+ + Undecaprenyl diphosphate galactose-rhamnose | cytosol | - | - | -
Mannosyl transferase | GDP-D-mannose + Undecaprenyl diphosphate galactose-rhamnose -> GDP + H+ + Undecaprenyl diphosphate galactose-rhamnose-mannose | cytosol | - | - | -
UTP-glucose-1-phosphate uridylyltransferase (irreversible) | D-Glucose 1-phosphate + H+ + UTP -> Diphosphate + UDPglucose | cytosol | 2.7.7.9 | WP_045267150.1 | -
Glutamine-fructose-6-phosphate transaminase | D-Fructose 6-phosphate + L-Glutamine -> D-Glucosamine 6-phosphate + L-Glutamate | cytosol | 2.6.1.16 | WP_045266005.1 | -
Phosphoglucosamine mutase | D-Glucosamine 1-phosphate <-> D-Glucosamine 6-phosphate | cytosol | 5.4.2.10 | WP_045267125.1 | -
Glutamate racemase | D-Glutamate <-> L-Glutamate | cytosol | 5.1.1.3 | WP_045266507.1 | -
Mannose-1-phosphate guanylyltransferase (GDP) | GDP + H+ + D-Mannose 1-phosphate -> GDP-D-mannose + Phosphate | cytosol | 2.7.7.22 | WP_045266129.1 | -
Myo-inositol 1-phosphatase | H2O + 1D-myo-Inositol 1-phosphate -> Myo-Inositol + Phosphate | cytosol | 3.1.3.25 | WP_045266446.1 | -
Undecaprenyl-diphosphatase | H2O + Undecaprenyl diphosphate -> H+ + Phosphate + Undecaprenyl phosphate | cytosol | - | WP_045265770.1 | -
Undecaprenol-phosphate galactosephosphotransferase | 2 H+ + Undecaprenyl phosphate + UDPgalactose -> UMP + Undecaprenyl diphosphate galactose | cytosol | - | - | -